Cardiolipin Biosynthesis CL(18:1(11Z)/18:0/18:1(9Z)/22:5(4Z,7Z,10Z,13Z,16Z)) (SMP0093984, PW095005)

Organism: Rattus norvegicus
Category: Metabolic

Summary
Cardiolipin (CL) is an important component of the inner mitochondrial membrane where it constitutes about 20% of the total lipid composition. It is essential for the optimal function of numerous enzymes that are involved in mitochondrial energy metabolism (Wikipedia). Cardiolipin biosynthesis occurs mainly in the mitochondria, but there also exists an alternative synthesis route for CDP-diacylglycerol that takes place in the endoplasmic reticulum. This second route may supplement this pathway. All membrane-localized enzymes are coloured dark green in the image. First, dihydroxyacetone phosphate (or glycerone phosphate) from glycolysis is used by the cytosolic enzyme glycerol-3-phosphate dehydrogenase [NAD(+)] to synthesize sn-glycerol 3-phosphate. Second, the mitochondrial outer membrane enzyme glycerol-3-phosphate acyltransferase esterifies an acyl-group to the sn-1 position of sn-glycerol 3-phosphate to form 1-acyl-sn-glycerol 3-phosphate (lysophosphatidic acid or LPA). Third, the enzyme 1-acyl-sn-glycerol-3-phosphate acyltransferase converts LPA into phosphatidic acid (PA or 1,2-diacyl-sn-glycerol 3-phosphate) by esterifying an acyl-group to the sn-2 position of the glycerol backbone. PA is then transferred to the inner mitochondrial membrane to continue cardiolipin synthesis. Fourth, magnesium-dependent phosphatidate cytidylyltransferase catalyzes the conversion of PA into CDP-diacylglycerol. Fifth, CDP-diacylglycerol--glycerol-3-phosphate 3-phosphatidyltransferase synthesizes phosphatidylglycerophosphate (PGP). Sixth, phosphatidylglycerophosphatase and protein-tyrosine phosphatase dephosphorylates PGP to form phosphatidylglycerol (PG). Last, cardiolipin synthase catalyzes the synthesis of cardiolipin by transferring a phosphatidyl group from a second CDP-diacylglycerol to PG. It requires a divalent metal cation cofactor.

Proteins
Phosphatidate cytidylyltransferase (Cds2, G3V8W2); Phosphatidylglycerophosphatase and protein-tyrosine phosphatase 1 (Ptpmt1, G3V7B6); CDP-diacylglycerol--glycerol-3-phosphate 3-phosphatidyltransferase (Pgs1, D4A5W8); Cardiolipin synthase (CMP-forming) (Crls1, Q5U2V5); Glycerol-3-phosphate dehydrogenase [NAD(+)] (Gpd1l, D3ZAP9); Glycerol-3-phosphate acyltransferase 2, mitochondrial (Gpat2, D3ZI76); 1-acylglycerol-3-phosphate O-acyltransferase 1

Metabolites
CDP-DG(18:1(11Z)/18:0); CDP-DG(18:1(9Z)/22:5(4Z,7Z,10Z,13Z,16Z)); CL(18:1(11Z)/18:0/18:1(9Z)/22:5(4Z,7Z,10Z,13Z,16Z)); Coenzyme A; Cytidine monophosphate; Cytidine triphosphate; Dihydroxyacetone phosphate; Glycerol 3-phosphate; Hydrogen Ion; LPA(18:1(11Z)/0:0); NAD; NADH; PA(18:1(11Z)/18:0); PG(18:1(11Z)/18:0); PGP(18:1(11Z)/18:0); Phosphate; Pyrophosphate; Stearoyl-CoA; Water; cis-Vaccenoyl-CoA

Reactions and transport
1. NADH + Dihydroxyacetone phosphate + Hydrogen Ion => NAD + Glycerol 3-phosphate; catalysed by Glycerol-3-phosphate dehydrogenase [NAD(+)], cytoplasmic (Gpd1l)
2. Glycerol 3-phosphate + cis-Vaccenoyl-CoA => Coenzyme A + LPA(18:1(11Z)/0:0); catalysed by Glycerol-3-phosphate acyltransferase 2, mitochondrial (Gpat2)
3. Stearoyl-CoA + LPA(18:1(11Z)/0:0) => Coenzyme A + PA(18:1(11Z)/18:0); catalysed by 1-acylglycerol-3-phosphate O-acyltransferase 1
4. Transport: PA(18:1(11Z)/18:0) [Mitochondrial Outer Membrane] => PA(18:1(11Z)/18:0) [Mitochondrial Inner Membrane]
5. Cytidine triphosphate + PA(18:1(11Z)/18:0) => CDP-DG(18:1(11Z)/18:0) + Pyrophosphate; catalysed by Phosphatidate cytidylyltransferase (Cds2); EC 2.7.7.41
6. CDP-DG(18:1(11Z)/18:0) + Glycerol 3-phosphate => Cytidine monophosphate + PGP(18:1(11Z)/18:0); catalysed by CDP-diacylglycerol--glycerol-3-phosphate 3-phosphatidyltransferase (Pgs1); EC 2.7.8.5
7. Water + PGP(18:1(11Z)/18:0) => Phosphate + PG(18:1(11Z)/18:0); catalysed by Phosphatidylglycerophosphatase and protein-tyrosine phosphatase 1 (Ptpmt1)
8. CDP-DG(18:1(9Z)/22:5(4Z,7Z,10Z,13Z,16Z)) + PG(18:1(11Z)/18:0) => Cytidine monophosphate + CL(18:1(11Z)/18:0/18:1(9Z)/22:5(4Z,7Z,10Z,13Z,16Z)); catalysed by Cardiolipin synthase (CMP-forming) (Crls1)

Linked pathways
Glycolysis via Dihydroxyacetone phosphate